E. coli iJR904 (bioasp/meneco-pp): Methionine Metabolism
Organism: an organism or community that the file does not name
6 reactions.
The model file names no subsystems; reactions are grouped by the subsystem or pathway that their identifiers have in BiGG, VMH, KEGG or MetaCyc, so a group may be only a fragment of its pathway.

1. Homoserine O-succinyltransferase, EC 2.3.1.46
   hom-L + Succinyl-CoA => O-Succinyl-L-homoserine + CoA  (cytosol)

2. O-succinylhomoserine lyase (L-cysteine), EC 2.5.1.48
   cys-L + O-Succinyl-L-homoserine => Succinate + H+ + cyst-L  (cytosol)

3. Cystathionine b-lyase, EC 4.4.1.8
   cyst-L + H2O => Pyruvate + hcys-L + Ammonium  (cytosol)

4. Methionine synthase, EC 2.1.1.13
   5-Methyltetrahydrofolate + hcys-L => 5,6,7,8-Tetrahydrofolate + met-L  (cytosol)

5. Methionine adenosyltransferase, EC 2.5.1.6
   ATP C10H12N5O13P3 + H2O + met-L => Diphosphate + Phosphate + S-Adenosyl-L-methionine  (cytosol)

6. S-ribosylhomocysteine cleavage enzyme, EC 4.4.1.21
   S-Ribosyl-L-homocysteine => 4,5-dihydroxy-2,3-pentanedione + hcys-L  (cytosol)